AGORA2 Methyloversatilis universalis FAM5: Phenylalanine metabolism
Organism: Methyloversatilis universalis FAM5
14 reactions and 22 genes.
Reactions are grouped by the subsystem they have in other AGORA2 strains.

reaction | equation | compartment | EC | gene rule | PMID
3-deoxy-D-arabino-heptulosonate 7-phosphate synthetase | D-Erythrose 4-phosphate + H2O + Phosphoenolpyruvate → 2-Dehydro-3-deoxy-D-arabino-heptonate 7-phosphate + phosphate | cytoplasm | 4.1.2.15 | g.3.peg.688 or g.3.peg.3233 | -
3-dehydroquinate synthase | 2-Dehydro-3-deoxy-D-arabino-heptonate 7-phosphate → 3-Dehydroquinate + phosphate | cytoplasm | 4.2.3.4 | g.3.peg.515 | -
3-dehydroquinate dehydratase, irreversible | 3-Dehydroquinate → 3-Dehydroshikimate + H2O | cytoplasm | 4.2.1.10 | g.3.peg.1390 | -
shikimate dehydrogenase | 3-Dehydroshikimate + H+ + NADPH ⇌ NADP+ + Shikimate | cytoplasm | 1.1.1.25 | g.3.peg.1423 | -
shikimate kinase | ATP + Shikimate → ADP + H+ + Shikimate 5-phosphate | cytoplasm | 2.7.1.71 | 1000565.3.1808_1.peg | -
3-phosphoshikimate 1-carboxyvinyltransferase | Phosphoenolpyruvate + Shikimate 5-phosphate ⇌ 5-O-(1-Carboxyvinyl)-3-phosphoshikimate + phosphate | cytoplasm | 2.5.1.19 | 1000565.3.2559.peg | -
chorismate synthase | 5-O-(1-Carboxyvinyl)-3-phosphoshikimate → chorismate + phosphate | cytoplasm | 4.2.3.5 | 1000565.3.255_9.peg | -
chorismate mutase | chorismate → Prephenate | cytoplasm | 5.4.99.5 | 1000565.3.2556_10_13.peg | -
L-arogenate:2-oxoglutarate aminotransferase | L-Arogenate + Oxaloacetate ⇌ L-aspartate + Prephenate | cytoplasm | 2.6.1.57 | 1000565.3.2057_21.peg or 1000565.3.2279_20.peg or 1000565.3.2557_17.peg or 1000565.3.3599_21.peg or 1000565.3.3697_21.peg or 1000565.3.3700_21.peg or 1000565.3.605_21.peg or 1000565.3.718_21.peg or 1000565.3.93_21.peg | -
prephenate dehydratase | H+ + Prephenate → CO2 + H2O + keto-phenylpyruvate | cytoplasm | 4.2.1.51 | 1000565.3.2556_10_13.peg | -
Phenylalanine Transaminase | 2-Oxoglutarate + L-phenylalanine ⇌ L-glutamate + keto-phenylpyruvate | cytoplasm | 2.6.1.1, 2.6.1.42, 2.6.1.5, 2.6.1.57, 2.6.1.58, 2.6.1.9 | 1000565.3.2057_21.peg or 1000565.3.2279_20.peg or 1000565.3.2557_17.peg or 1000565.3.3599_21.peg or 1000565.3.3697_21.peg or 1000565.3.3700_21.peg or 1000565.3.605_21.peg or 1000565.3.718_21.peg or 1000565.3.93_21.peg | -
4-hydroxy-2-oxopentanoate aldolase | 4-Hydroxy-2-oxopentanoate → Acetaldehyde + Pyruvate | cytoplasm | 4.1.3.39 | g.3.peg.2857 or g.3.peg.2857 | -
L-Phenylalanine Carboxy-Lyase | H+ + L-phenylalanine → CO2 + 2-phenylethanamine | cytoplasm | 4.1.1.28, 4.1.1.53 | g.3.peg.2226 or g.3.peg.3505 | -
Quinate:pyrroloquinoline-quinone 5-oxidoreductase | Pyrroloquinoline-quinone + Quinate → 3-Dehydroquinate + Reduced pyrroloquinoline-quinone | cytoplasm | 1.1.99.25 | g.3.peg.1637 | -